One subsystem of Path2Models BMID000000141653, a genome-scale metabolic model of Caldisericum exile (strain DSM 21853 / NBRC 104410 / AZM16c01): 17 reactions and 13 genes.
The model assigns no subsystems; reactions are grouped by the KEGG pathway of their KEGG reaction, so a group may be only a fragment of its pathway. Arrows are two-way because the pipeline did not curate directions.

1. ATP:L-aspartate 4-phosphotransferase, EC 2.7.2.4
   ATP + L-aspartate(1-) <=> 4-phosphonato-L-aspartic acid(2-) + ADP  (intracellular)
   Genes: CSE_05370

2. L-Aspartate-4-semialdehyde:NADP+ oxidoreductase (phosphorylating), EC 1.2.1.11
   H(+) + 4-phosphonato-L-aspartic acid(2-) + NADPH <=> L-aspartate 4-semialdehyde + NADP(+) + phosphate  (intracellular)
   Genes: CSE_05380

3. L-Homoserine:NAD+ oxidoreductase, EC 1.1.1.3
   H(+) + NADH(2-) + L-aspartate 4-semialdehyde <=> L-homoserine zwitterion + NAD(+)  (intracellular)
   Genes: CSE_05370

4. L-homoserine:NADP+ oxidoreductase, EC 1.1.1.3
   H(+) + L-aspartate 4-semialdehyde + NADPH <=> L-homoserine zwitterion + NADP(+)  (intracellular)
   Genes: CSE_05370

5. 5-Methylthio-5-deoxy-D-ribose-1-phosphate ketol-isomerase, EC 5.3.1.23
   S-methyl-5-thio-alpha-D-ribose 1-phosphate(2-) <=> S-methyl-5-thio-D-ribulose 1-phosphate(2-)  (intracellular)
   Genes: CSE_09810

6. S-methyl-5'-thioadenosine:phosphate S-methyl-5-thio-alpha-D-ribosyl-transferase, EC 2.4.2.28
   adenine + S-methyl-5-thio-alpha-D-ribose 1-phosphate(2-) <=> 5'-S-methyl-5'-thioadenosine + phosphate  (intracellular)
   Genes: CSE_06880

7. S-adenosylmethioninamine:putrescine 3-aminopropyltransferase, EC 2.5.1.16
   H(+) + spermidine(3+) + 5'-S-methyl-5'-thioadenosine <=> putrescine + S-adenosylmethioninaminium  (intracellular)
   Genes: CSE_04950

8. S-adenosyl-L-methionine carboxy-lyase [(5-deoxy-5-adenosyl)(3-aminopropyl)methylsulfonium-forming], EC 4.1.1.50
   H(+) + S-adenosyl-L-methionine <=> CO(2) + S-adenosylmethioninaminium  (intracellular)
   Genes: CSE_04940

9. S-adenosylmethioninamine:spermidine 3-aminopropyltransferase, EC 2.5.1.16, 2.5.1.22
   H(+) + 5'-S-methyl-5'-thioadenosine + spermine(4+) <=> spermidine(3+) + S-adenosylmethioninaminium  (intracellular)
   Genes: CSE_04950

10. L-cystathionine L-homocysteine-lyase (deaminating; pyruvate-forming), EC 4.4.1.8
   H2O + L-cystathionine dizwitterion <=> homocysteine zwitterion + NH4(+) + pyruvate  (intracellular)
   Genes: CSE_05400

11. S-Adenosyl-L-homocysteine hydrolase, EC 3.3.1.1
   S-adenosyl-L-homocysteine + H2O <=> homocysteine zwitterion + adenosine  (intracellular)
   Genes: CSE_05520

12. L-Cystine L-Cysteine-lyase (deaminating), EC 4.4.1.1, 4.4.1.8
   H2O + L-cystine zwitterion <=> NH4(+) + pyruvate + 3-disulfanyl-L-alanine zwitterion  (intracellular)
   Genes: CSE_05400

13. L-Cysteine hydrogen-sulfide-lyase (deaminating; pyruvate-forming), EC 4.1.99.1, 4.4.1.1, 4.4.1.8
   H2O + L-cysteine zwitterion <=> H(+) + NH4(+) + pyruvate + hydrogen sulfide  (intracellular)
   Genes: CSE_05400

14. O3-acetyl-L-serine:hydrogen-sulfide 2-amino-2-carboxyethyltransferase, EC 2.5.1.47, 2.5.1.49, 2.5.1.65, 4.2.99.8
   acetate + L-cysteine zwitterion <=> O-acetyl-L-serine zwitterion + hydrogen sulfide  (intracellular)
   Genes: CSE_13840

15. acetyl-CoA:L-serine O-acetyltransferase, EC 2.3.1.30
   CoA + O-acetyl-L-serine zwitterion <=> acetyl-CoA(4-) + L-serine  (intracellular)
   Genes: CSE_13830

16. L-Serine hydro-lyase, EC 4.3.1.17
   2-aminoacrylic acid + H2O <=> L-serine  (intracellular)
   Genes: CSE_05070 or CSE_05080

17. ATP:L-methionine S-adenosyltransferase, EC 2.5.1.6
   H2O + ATP + L-methionine zwitterion <=> diphosphate(3-) + S-adenosyl-L-methionine + phosphate  (intracellular)
   Genes: CSE_10470

Subsystem: Cysteine and methionine metabolism